Path2Models BMID000000141637: Histidine metabolism
Organism: Escherichia coli 'BL21-Gold(DE3)pLysS AG'
10 reactions and 8 genes.
The model assigns no subsystems; reactions are grouped by the KEGG pathway of their KEGG reaction, so a group may be only a fragment of its pathway. Arrows are two-way because the pipeline did not curate directions.

- ATP + 5-phosphoribosyl diphosphate ⇌ diphosphate(3-) + 1-(5-phospho-D-ribosyl)-ATP in the intracellular. 1-(5-phospho-D-ribosyl)-ATP:diphosphate phospho-alpha-D-ribosyl-transferase (EC 2.4.2.17), encoded by ECBD_1640.
- H(+) + diphosphate(3-) + 1-(5-phosphoribosyl)-5'-AMP ⇌ 1-(5-phospho-D-ribosyl)-ATP + H2O in the intracellular. Phosphoribosyl-ATP pyrophosphohydrolase (EC 3.6.1.31), encoded by ECBD_1633.
- 3-(imidazol-4-yl)-2-oxopropyl phosphate(2-) + L-glutamate ⇌ L-histidinol phosphate(1-) + 2-oxoglutarate in the intracellular. 5-Amino-2-oxopentanoate:2-oxoglutarate aminotransferase (EC 2.6.1.9), encoded by ECBD_1638.
- L-histidinol(1+) + phosphate ⇌ L-histidinol phosphate(1-) + H2O in the intracellular. L-Histidinol-phosphate phosphohydrolase (EC 3.1.3.15), encoded by ECBD_1637.
- 3-(imidazol-4-yl)-2-oxopropyl phosphate(2-) + H2O ⇌ D-erythro-1-(imidazol-4-yl)glycerol 3-phosphate(2-) in the intracellular. D-erythro-1-(Imidazol-4-yl)glycerol 3-phosphate hydro-lyase (EC 4.2.1.19), encoded by ECBD_1637.
- H(+) + D-erythro-1-(imidazol-4-yl)glycerol 3-phosphate(2-) + 5-amino-1-(5-phospho-D-ribosyl)imidazole-4-carboxamide(2-) + L-glutamate ⇌ 5-[(5-phospho-1-deoxy-D-ribulos-1-ylimino)methylamino]-1-(5-phospho-D-ribosyl)imidazole-4-carboxamide + L-glutamine zwitterion in the intracellular. R04558 (EC 2.4.2.-, 4.1.3.-), encoded by ECBD_1634 or ECBD_1636.
- 1-(5-phospho-D-ribosyl)-5-[(5-phospho-D-ribosylamino)methylideneamino]imidazole-4-carboxamide(4-) ⇌ 5-[(5-phospho-1-deoxy-D-ribulos-1-ylimino)methylamino]-1-(5-phospho-D-ribosyl)imidazole-4-carboxamide in the intracellular. N-(5'-Phospho-D-ribosylformimino)-5-amino-1- (5''-phospho-D-ribosyl)-4-imidazolecarboxamide ketol-isomerase (EC 5.3.1.16), encoded by ECBD_1635.
- 1-(5-phospho-D-ribosyl)-5-[(5-phospho-D-ribosylamino)methylideneamino]imidazole-4-carboxamide(4-) ⇌ 1-(5-phosphoribosyl)-5'-AMP + H2O in the intracellular. 1-(5-phospho-D-ribosyl)-AMP 1,6-hydrolase (EC 3.5.4.19), encoded by ECBD_1633.
- H2O + L-histidinal + NAD(+) ⇌ 2 H(+) + NADH(2-) + L-histidine zwitterion in the intracellular. L-histidinal:NAD+ oxidoreductase (EC 1.1.1.23), encoded by ECBD_1639.
- H(+) + NADH(2-) + L-histidinal ⇌ L-histidinol(1+) + NAD(+) in the intracellular. L-Histidinol:NAD+ oxidoreductase (EC 1.1.1.23), encoded by ECBD_1639.

Genes: ECBD_1640, ECBD_1639, ECBD_1637, ECBD_1638, ECBD_1635, ECBD_1633, ECBD_1634, ECBD_1636